iRS1597 (opencobra/m_model_collection): Valine, leucine and isoleucine biosynthesis
Organism: Arabidopsis thaliana
13 reactions and 12 genes.
The model file names no subsystems; reactions are grouped by the subsystem or pathway that their identifiers have in BiGG, VMH, KEGG or MetaCyc, so a group may be only a fragment of its pathway.

- NAD+ + D-erythro-3-Methylmalate ⇌ NADH + 2-Oxobutanoate + CO2 in the cytoplasm. (2R,3S)-3-methylmalate:NAD+ oxidoreductase, encoded by IMD3.
- 2-Oxobutanoate + Pyruvate + H+ → (S)-2-Aceto-2-hydroxybutanoate + CO2 in the cytoplasm. pyruvate:2-oxobutanoate acetaldehydetransferase (decarboxylating), encoded by AT2G31810 and CSR1.
- (R)-3-Hydroxy-3-methyl-2-oxopentanoate ⇌ (S)-2-Aceto-2-hydroxybutanoate in the cytoplasm. (S)-2-Aceto-2-hydroxybutanoate:NADP+ oxidoreductase (isomerizing), no gene assigned.
- (2S)-2-Isopropyl-3-oxosuccinate + 2 H+ → 4-Methyl-2-oxopentanoate + CO in the cytoplasm. 2-Oxo-4-methyl-3-carboxypentanoate decarboxylation, no gene assigned.
- 2-Isopropylmaleate + H2O ⇌ (2S)-2-Isopropylmalate in the cytoplasm. 2-Isopropylmalate hydro-lyase, encoded by AT2G43090.
- 2-Isopropylmaleate + H2O ⇌ (2R,3S)-3-Isopropylmalate in the cytoplasm. 3-Isopropylmalate hydro-lyase, encoded by AT2G43090 and IIL1.
- (2S)-2-Isopropyl-3-oxosuccinate + NADH + H+ ⇌ NAD+ + (2R,3S)-3-Isopropylmalate in the cytoplasm. 3-Isopropylmalate:NAD+ oxidoreductase, encoded by IMD3 or IMD2.
- NADPH + 3-Hydroxy-3-methyl-2-oxobutanoic acid + H+ ⇌ (R)-2,3-Dihydroxy-3-methylbutanoate + NADP+ in the cytoplasm. (R)-2,3-Dihydroxy-3-methylbutanoate:NADP+ oxidoreductase, encoded by AT3G58610.
- (R)-2,3-Dihydroxy-3-methylbutanoate → 3-Methyl-2-oxobutanoic acid + H2O in the cytoplasm. (R)-2,3-Dihydroxy-3-methylbutanoate hydro-lyase, encoded by AT3G23940.
- 3-Methyl-2-oxobutanoic acid + H2O + Acetyl-CoA → (2S)-2-Isopropylmalate + CoA in the cytoplasm. acetyl-CoA:3-methyl-2-oxobutanoate C-acetyltransferase, encoded by (MAML-4 or IMS1) or (MAM1 or IMS2).
- (R)-2,3-Dihydroxy-3-methylpentanoate → H2O + (S)-3-Methyl-2-oxopentanoic acid in the cytoplasm. (R)-2,3-Dihydroxy-3-methylpentanoate hydro-lyase, encoded by AT3G23940.
- 3-Hydroxy-3-methyl-2-oxobutanoic acid ⇌ (S)-2-Acetolactate in the cytoplasm. (S)-2-Acetolactate methylmutase, no gene assigned.
- (R)-2,3-Dihydroxy-3-methylpentanoate + NADP+ ⇌ NADPH + (R)-3-Hydroxy-3-methyl-2-oxopentanoate + H+ in the cytoplasm. (R)-2,3-Dihydroxy-3-methylpentanoate:NADP+ oxidoreductase, encoded by AT3G58610.